AGORA2 Escherichia coli O104 H4 str 11 02318: Tetrahydrobiopterin metabolism
Organism: Escherichia coli O104 H4 str 11 02318
3 reactions and 2 genes.

1. 6, 7-Dihydropteridine Reductase, EC 1.5.1.34
   6,7-dihydrobiopterin + proton + Nicotinamide adenine dinucleotide - reduced → Nicotinamide adenine dinucleotide + 5,6,7,8-tetrahydrobiopterin  (cytosol)
   Genes: BAE66_RS23320

2. GTP Cyclohydrolase I, EC 3.5.4.16
   GTP + Water → 7,8-dihydroneopterin 3-triphosphate(4-) + Formate + proton  (cytosol)
   Genes: 1240773.3.1464_1.peg

3. NADPH:6, 7-Dihydropteridine Oxidoreductase Ec:1.5.1.34
   6,7-dihydrobiopterin + proton + Nicotinamide adenine dinucleotide phosphate - reduced → Nicotinamide adenine dinucleotide phosphate + 5,6,7,8-tetrahydrobiopterin  (cytosol)
   Genes: BAE66_RS23320

Genes: BAE66_RS23320, 1240773.3.1464_1.peg